One subsystem of AGORA 1.03 Staphylococcus xylosus DMB3-Bh1, a genome-scale metabolic model of Staphylococcus xylosus DMB3-Bh1: 7 reactions and 6 genes.

reaction | equation | compartment | EC | gene rule | PMID
beta-fructofuranosidase | H2O + Sucrose 6-phosphate => D-Fructose + D-Glucose 6-phosphate | cytosol | 3.2.1.26 | g.245259.CDS.570 | -
3 phospho D glyceroyl phosphate alpha D glucose 1 phosphate 6 phosphotransferase | 3-Phospho-D-glyceroyl phosphate + D-Glucose 1-phosphate <=> 3-Phospho-D-glycerate + Alpha-D-Glucose 1,6-bisphosphate | cytosol | - | g.245259.CDS.1195 | -
Alpha-Glucosidase | H2O + Maltose => 2 D-glucose | cytosol | 3.2.1.20 | g.245259.CDS.1224 | -
maltose-6-phosphate hydrolase | H2O + Maltose 6-phosphate => D-Glucose 6-phosphate + D-glucose | cytosol | - | - | -
maltose O-acetyltransferase | Acetyl-CoA + Maltose <=> Acetyl-maltose + CoA | cytosol | 2.3.1.79 | g.245259.CDS.215 | -
trehalose-6-phosphate hydrolase | H2O + alpha,alpha-Trehalose 6-phosphate => D-Glucose 6-phosphate + D-glucose | cytosol | 3.2.1.122, 3.2.1.93 | g.245259.CDS.2488 | -
Alpha, Alpha-Trehalase | H2O + Trehalose => 2 D-glucose | cytosol | 3.2.1.28 | g.245259.CDS.255 | -

Subsystem: Starch and sucrose metabolism